One subsystem of Path2Models BMID000000142284, a genome-scale metabolic model of Streptomyces cattleya (strain ATCC 35852 / DSM 46488 / JCM 4925 / NBRC 14057 / NRRL 8057): 6 reactions and 4 genes.
The model assigns no subsystems; reactions are grouped by the KEGG pathway of their KEGG reaction, so a group may be only a fragment of its pathway. Arrows are two-way because the pipeline did not curate directions.

reaction | equation | compartment | EC | gene rule | PMID
4-keto-anhydrotetracycline:FADH2 oxidoreductase (7-halogenating) | 2 H2O + FAD + 4-Dedimethylamine-4-oxo-anhydro-7-Cl-tetracycline <-> H(+) + FADH2 + dioxygen + Cl(-) + 4-Dedimethylamino-4-oxo-anhydrotetracycline | intracellular | 1.14.14.- | SCATT_55980 | -
R06696 | H2O + Dihydrokalafungin <-> dioxygen + 5-Deoxodihydrokalafungin | intracellular | - | - | -
R09306 | H(+) + NADPH + Octaketide bicyclic intermediate <-> NADP(+) + (S)-4-(3'-acetyl-5'-hydroxy-4'-oxo-1',4'-dihydronapthalen-2'-yl)-3-hydroxybutanoate | intracellular | 1.1.1.- | SCATT_p09860 | -
R09307 | (S)-4-(3'-acetyl-5'-hydroxy-4'-oxo-1',4'-dihydronapthalen-2'-yl)-3-hydroxybutanoate <-> 2-((1R,3S),-1',9'-dihydroxy-1'-methyl-10'-oxo-3',4',5',10'-tetrahydro-1H-benzo[g]isochromen-3'-yl)acetate | intracellular | - | SCATT_p09860 | -
R09308 | H2O + (S)-DNPA <-> 2-((1R,3S),-1',9'-dihydroxy-1'-methyl-10'-oxo-3',4',5',10'-tetrahydro-1H-benzo[g]isochromen-3'-yl)acetate | intracellular | 4.2.1.- | SCATT_p09860 | -
FMNH2:NAD+ oxidoreductase | 2 H(+) + NADH(2-) + flavin mononucleotide <-> FMNH2 + NAD(+) | intracellular | 1.5.1.-, 1.5.1.29, 1.5.1.39, 1.5.1.41, 1.5.1.42 | MetaCyc_GJCM_6938_MONOMER or MetaCyc_GJCM_7402_MONOMER | -

Subsystem: Biosynthesis of type II polyketide products